One subsystem of AGORA2 Escherichia coli KTE177, a genome-scale metabolic model of Escherichia coli KTE177, version 2.01: 21 reactions and 43 genes.

1. 2-Hydroxy-3-oxoadipate glyoxylate-lyase (carboxylating)
   2-Hydroxy-3-oxoadipate + CO2 <=> 2-Oxoglutarate + glyoxylate + H+  (cytosol)
   Genes: WKU_RS11940

2. glyoxalate carboligase, EC 4.1.1.47
   2 glyoxylate + H+ => 2-Hydroxy-3-oxopropanoate + CO2  (cytosol)
   Genes: WKU_RS20925 or WP_001309310.1

3. hydroxypyruvate isomerase, EC 5.3.1.22
   3-hydroxypyruvate <=> 2-Hydroxy-3-oxopropanoate  (cytosol)
   Genes: WKU_RS20920 or WP_000943556.1

4. tartronate semialdehyde reductase irreversible
   2-Hydroxy-3-oxopropanoate + H+ + NADH => D-glycerate + NAD+  (cytosol)
   Genes: (WP_000765839.1 or WP_001377077.1 or WKU_RS07410 or WKU_RS20915) or (WP_000765839.1 or WP_001377077.1 or WKU_RS07410 or WKU_RS20915)

5. Glycerate Kinase, EC 2.7.1.165, 2.7.1.31
   ATP + D-glycerate => D-Glycerate 2-phosphate + ADP + H+  (cytosol)
   Genes: WKU_RS11270 or WKU_RS15095 or WP_001302086.1

6. tartronate semialdehyde reductase, NADP, EC 1.1.1.60
   2-Hydroxy-3-oxopropanoate + H+ + NADPH <=> D-glycerate + NADP+  (cytosol)
   Genes: (WP_001377077.1 or WP_000765839.1 or WKU_RS20915 or WKU_RS07410) or (WP_000765839.1 or WP_001377077.1 or WKU_RS20915 or WKU_RS07410)

7. Glyoxylate Oxidase
   glyoxylate + H2O + NAD+ => 2 H+ + NADH + oxalate(2-)  (cytosol)
   Genes: WP_001075682.1 or WP_001309845.1 or WP_000115926.1 or WP_000153502.1

8. Glyoxylate synthase, reversible, EC 2.3.3.9
   CoA + H+ + L-malate <=> Acetyl-CoA + glyoxylate + H2O  (cytosol)
   Genes: 1169402.3.3242_45.peg or 1169402.3.4320_44.peg

9. Formate Dehydrogenase, EC 1.2.1.2
   Formate + NAD+ => CO2 + NADH  (cytosol)
   Genes: WKU_RS16025 or (WKU_RS16040 or WKU_RS16035) or WKU_RS16030 or WKU_RS15890 or (WKU_RS03445 or WKU_RS03440) or WKU_RS03455 or WKU_RS03450 or WKU_RS03435

10. Glycolaldehyde Dehydrogenase, EC 1.2.1.21
   glycolaldehyde + H2O + NAD+ => glycolate + 2 H+ + NADH  (cytosol)
   Genes: WKU_RS16315

11. Glycolate oxidase, EC 1.1.3.15
   glycolate + O2 => glyoxylate + Hydrogen peroxide  (cytosol)
   Genes: WP_000026117.1 or (WKU_RS08105 and unknown gene)

12. Glycolate oxidase, EC 1.1.3.15
   glycolate + Ubiquinone-8 => glyoxylate + Ubiquinol-8  (cytosol)
   Genes: WKU_RS08110 and WKU_RS08115 and WKU_RS08105

13. Glycolate oxidase, EC 1.1.3.15
   glycolate + Menaquinone 8 => glyoxylate + Menaquinol 8  (cytosol)
   Genes: WKU_RS08110 and WKU_RS08105 and WKU_RS08115

14. Glycolate oxidase, EC 1.1.3.15
   2-Demethylmenaquinone 8 + glycolate => 2-Demethylmenaquinol 8 + glyoxylate  (cytosol)
   Genes: WKU_RS08110 and WKU_RS08105 and WKU_RS08115

15. Glycoaldehyde:CO2 ligase, EC 4.1.1.40
   CO2 + glycolaldehyde => H+ + 3-hydroxypyruvate  (cytosol)
   Genes: WP_000843779.1 or WKU_RS15855

16. lacaldehyde reductase (S-propane-1,2-diol forming), EC 1.1.1.77
   H+ + (S)-lactaldehyde + NADH <=> (S)-propane-1,2-diol + NAD+  (cytosol)
   Genes: (WKU_RS09435 or WP_000013588.1) or (WKU_RS09435 or WP_000013588.1)

17. Phosphoglycolate Phosphatase, EC 3.1.3.18
   2-phosphonatoglycolate(3-) + H2O => glycolate + phosphate  (cytosol)
   Genes: WKU_RS06270 or WP_001031720.1

18. (R,R)-tartrate carboxy-lyase (D-glycerate-forming), irreversible
   H+ + L-tartrate => CO2 + D-glycerate  (cytosol)
   Genes: WKU_RS14285 and WKU_RS14285

19. L(+)-tartrate dehydratase, EC 4.2.1.32
   L-tartrate => H2O + Oxaloacetate  (cytosol)
   Genes: WKU_RS07705 or WKU_RS07710

20. tartrate dehydrogenase, EC 1.1.1.93
   NAD+ + L-tartrate <=> H+ + NADH + Oxaloglycolate  (cytosol)
   Genes: (WKU_RS14285 and WKU_RS14285) or (WKU_RS14285 or WP_000978516.1)

21. meso-Tartaric acid:NAD+ oxidoreductase, EC 1.1.1.93
   NAD+ + meso-Tartrate <=> H+ + NADH + Oxaloglycolate  (cytosol)
   Genes: (WKU_RS14285 and WKU_RS14285) or (WP_000978516.1 or WKU_RS14285)

Subsystem: Glyoxylate and dicarboxylate metabolism